# Cardiolipin Biosynthesis CL(10:0/11:0/11:0/i-21:0) (SMP0597734)

Organism: Rattus norvegicus
Category: Metabolite Pathway / Metabolic
Propagated by homology from SMP0175900

## Summary
Cardiolipin (CL) is an important component of the inner mitochondrial membrane where it constitutes about 20% of the total lipid composition. It is essential for the optimal function of numerous enzymes that are involved in mitochondrial energy metabolism (Wikipedia). Cardiolipin biosynthesis occurs mainly in the mitochondria, but there also exists an alternative synthesis route for CDP-diacylglycerol that takes place in the endoplasmic reticulum. This second route may supplement this pathway. All membrane-localized enzymes are coloured dark green in the image. First, dihydroxyacetone phosphate (or glycerone phosphate) from glycolysis is used by the cytosolic enzyme glycerol-3-phosphate dehydrogenase [NAD(+)] to synthesize sn-glycerol 3-phosphate. Second, the mitochondrial outer membrane enzyme glycerol-3-phosphate acyltransferase esterifies an acyl-group to the sn-1 position of sn-glycerol 3-phosphate to form 1-acyl-sn-glycerol 3-phosphate (lysophosphatidic acid or LPA). Third, the enzyme 1-acyl-sn-glycerol-3-phosphate acyltransferase converts LPA into phosphatidic acid (PA or 1,2-diacyl-sn-glycerol 3-phosphate) by esterifying an acyl-group to the sn-2 position of the glycerol backbone. PA is then transferred to the inner mitochondrial membrane to continue cardiolipin synthesis. Fourth, magnesium-dependent phosphatidate cytidylyltransferase catalyzes the conversion of PA into CDP-diacylglycerol. Fifth, CDP-diacylglycerol--glycerol-3-phosphate 3-phosphatidyltransferase synthesizes phosphatidylglycerophosphate (PGP). Sixth, phosphatidylglycerophosphatase and protein-tyrosine phosphatase dephosphorylates PGP to form phosphatidylglycerol (PG). Last, cardiolipin synthase catalyzes the synthesis of cardiolipin by transferring a phosphatidyl group from a second CDP-diacylglycerol to PG. It requires a divalent metal cation cofactor.

## References
PMID 15057822, PMID 22673903, PMID 15489334, PMID 15632090